Pathway: 2-Oxocarboxylic acid metabolism - Mesomycoplasma hyopneumoniae 232
KEGG pathway mhy01210
Organism: Mesomycoplasma hyopneumoniae 232 (Prokaryotes > Bacteria > Mycoplasmatota > Mesomycoplasma)
Genes are placed on KEGG's reference pathway by orthology. The organism may not use every step.
Class: Pathway map

2-Oxocarboxylic acids, also called 2-oxo acids and alpha-keto acids, are the most elementary set of metabolites that includes pyruvate (2-oxopropanoate), 2-oxobutanoate, oxaloacetate (2-oxosuccinate) and 2-oxoglutarate. This diagram illustrates the architecture of chain extension and modification reaction modules for 2-oxocarboxylic acids. The chain extension module RM001 is a tricarboxylic pathway where acetyl-CoA derived carbon is used to extend the chain length by one. The chain modification modules RM002 (including RM032) and RM033, together with a reductive amination step (RC00006 or RC00036), generate basic and branched-chain amino acids, respectively. The modification module RM030 is used in the biosynthesis of glucosinolates, a class of plant secondary metabolites, for conversion to oxime followed by addition of thio-glucose moiety. Furthermore, the chain extension from 2-oxoadipate to 2-oxosuberate is followed by coenzyme B biosynthesis in methonogenic archaea.

Reactions:
  2-Oxoglutarate => Succinyl-CoA. 2-Oxoglutarate + CoA + NAD+ <=> Succinyl-CoA + CO2 + NADH + H+ (R08549, EC 1.2.1.105). Catalysed by dihydrolipoyl dehydrogenase: pdhD (mhp504), pdhD (mhp587).
  2-Oxoadipate => Glutaryl-CoA. 2-Oxoadipate + CoA + NAD+ <=> Glutaryl-CoA + CO2 + NADH + H+ (R01933, EC 1.2.1.-). Catalysed by dihydrolipoyl dehydrogenase: pdhD.
  Pyruvate => Acetyl-CoA. Pyruvate + CoA + NAD+ <=> Acetyl-CoA + CO2 + NADH + H+ (R00209, EC 1.2.1.104). Catalysed by pyruvate dehydrogenase E1 component subunit alpha: pdhA (mhp265); pyruvate dehydrogenase E1 component subunit beta: pdhB (mhp264); dihydrolipoyl dehydrogenase: pdhD; pyruvate dehydrogenase E2 component (dihydrolipoyllysine-residue acetyltransferase): aceF (mhp503).
  3-Methyl-2-oxobutanoic acid => 2-Methylpropanoyl-CoA. 3-Methyl-2-oxobutanoic acid + CoA + NAD+ <=> 2-Methylpropanoyl-CoA + CO2 + NADH + H+ (R01210, EC 1.2.1.25). Catalysed by dihydrolipoyl dehydrogenase: pdhD.
  (S)-3-Methyl-2-oxopentanoic acid => (S)-2-Methylbutanoyl-CoA. (S)-3-Methyl-2-oxopentanoic acid + CoA + NAD+ <=> (S)-2-Methylbutanoyl-CoA + CO2 + NADH + H+ (R03171, EC 1.2.1.25). Catalysed by dihydrolipoyl dehydrogenase: pdhD.
  4-Methyl-2-oxopentanoate => 3-Methylbutanoyl-CoA. 4-Methyl-2-oxopentanoate + CoA + NAD+ <=> 3-Methylbutanoyl-CoA + CO2 + NADH + H+ (R01651, EC 1.2.1.25). Catalysed by dihydrolipoyl dehydrogenase: pdhD.

Modules complete in this genome:
  Pyruvate oxidation, pyruvate => acetyl-CoA (M00307)
